A KEGG organism pathway
Organism: Bacteroides fragilis YCH46 (Prokaryotes > Bacteria > Bacteroidota > Bacteroides)
Projected from a reference pathway through KEGG orthologs, so not all of it need apply to this organism.

## Reactions
* 2-Hydroxymuconate <=> gamma-Oxalocrotonate (R03966, EC 5.3.2.6). Catalysed by 4-oxalocrotonate tautomerase: BF1962.
* 2-Hydroxy-5-methyl-cis,cis-muconate <=> 2-Oxo-5-methyl-cis-muconate (R05389, EC 5.3.2.6). Catalysed by 4-oxalocrotonate tautomerase: BF1962.
* 2-Carboxy-2,5-dihydro-5-oxofuran-2-acetate => 2-Oxo-2,3-dihydrofuran-5-acetate. 2-Carboxy-2,5-dihydro-5-oxofuran-2-acetate <=> 2-Oxo-2,3-dihydrofuran-5-acetate + CO2 (R03470, EC 4.1.1.44). Catalysed by 4-carboxymuconolactone decarboxylase: BF1907.

The pathway described above: Degradation of aromatic compounds - Bacteroides fragilis YCH46
KEGG pathway bfr01220
Class: Pathway map
